A KEGG organism pathway
Organism: Clostridium acetobutylicum ATCC 824 (Prokaryotes > Bacteria > Clostridia > Clostridium)
The steps and any description are KEGG's general ones. This genome's genes are matched to them by orthology.

Reactions
- D-Ribose 5-phosphate + D-Glyceraldehyde 3-phosphate + L-Glutamine => Pyridoxal phosphate. D-Ribose 5-phosphate + D-Glyceraldehyde 3-phosphate + L-Glutamine <=> Pyridoxal phosphate + L-Glutamate + 3 H2O + Orthophosphate (R10089, EC 4.3.3.6). Catalysed by pyridoxal 5'-phosphate synthase pdxS subunit: CA_C0594; pyridoxal 5'-phosphate synthase pdxT subunit: CA_C0595.
- O-Phospho-4-hydroxy-L-threonine => 4-Hydroxy-L-threonine. O-Phospho-4-hydroxy-L-threonine + H2O <=> 4-Hydroxy-L-threonine + Orthophosphate (R05086, EC 4.2.3.1). Catalysed by threonine synthase: thrC (CA_C0999).
- Pyridoxal => Pyridoxal phosphate. ATP + Pyridoxal <=> ADP + Pyridoxal phosphate (R00174, EC 2.7.1.35). Catalysed by pyridoxine kinase: CA_C1622.
- Pyridoxine => Pyridoxine phosphate. ATP + Pyridoxine <=> ADP + Pyridoxine phosphate (R01909, EC 2.7.1.35). Catalysed by pyridoxine kinase: CA_C1622.
- Pyridoxamine => Pyridoxamine phosphate. ATP + Pyridoxamine <=> ADP + Pyridoxamine phosphate (R02493, EC 2.7.1.35). Catalysed by pyridoxine kinase: CA_C1622.

This pathway is Vitamin B6 metabolism - Clostridium acetobutylicum ATCC 824.
KEGG pathway cac00750
Class: Metabolism > Metabolism of cofactors and vitamins

Modules complete in this genome
- Pyridoxal phosphate biosynthesis, R5P + glyceraldehyde-3P + glutamine => pyridoxal-P (M00916)
